De Novo Triacylglycerol Biosynthesis TG(20:0/17:0/i-13:0) (SMP0101865, PW102905)

Organism: Mus musculus
Category: Metabolic

Summary
A triglyceride (TG, triacylglycerol, TAG, or triacylglyceride) is an ester derived from glycerol and three fatty acids. Triglycerides are the main constituents of body fat in humans and other animals, as well as vegetable fat. They are also present in the blood to enable the bidirectional transference of adipose fat and blood glucose from the liver, and are a major component of human skin oils (Wikipedia). De novo biosynthesis of triglycerides is also known as the phosphatidic acid pathway, and it is mainly associated with the liver and adipose tissue. All membrane-localized enzymes are coloured dark green in the image. First, dihydroxyacetone phosphate (or glycerone phosphate) from glycolysis is used by the cytosolic enzyme glycerol-3-phosphate dehydrogenase [NAD(+)] to synthesize sn-glycerol 3-phosphate. Second, the mitochondrial outer membrane enzyme glycerol-3-phosphate acyltransferase esterifies an acyl-group to the sn-1 position of sn-glycerol 3-phosphate to form 1-acyl-sn-glycerol 3-phosphate (lysophosphatidic acid or LPA). The next three steps are localized to the endoplasmic reticulum membrane. The enzyme 1-acyl-sn-glycerol-3-phosphate acyltransferase converts LPA into phosphatidic acid (1,2-diacyl-sn-glycerol 3-phosphate) by esterifying an acyl-group to the sn-2 position of the glycerol backbone. Next, magnesium-dependent phosphatidate phosphatase catalyzes the conversion of phosphatidic acid into diacylglycerol. Last, the enzyme diacylglycerol O-acyltransferase synthesizes triacylglycerol from diacylglycerol and a fatty acyl-CoA.

Reactions
1. NADH + Dihydroxyacetone phosphate + Hydrogen Ion => NAD + Glycerol 3-phosphate; catalyst: Glycerol-3-phosphate dehydrogenase [NAD(+)], cytoplasmic (Gpd1)
2. Eicosanoyl-CoA + Glycerol 3-phosphate => Coenzyme A + LPA(20:0/0:0); catalyst: Glycerol-3-phosphate acyltransferase 1, mitochondrial (Gpam)
3. Transport: LPA(20:0/0:0) [Mitochondrial Outer Membrane] => LPA(20:0/0:0) [Endoplasmic Reticulum Membrane]
4. LPA(20:0/0:0) + Heptadecanoyl-CoA => Coenzyme A + PA(20:0/17:0); catalyst: 1-acyl-sn-glycerol-3-phosphate acyltransferase beta (Agpat2)
5. PA(20:0/17:0) + Water => DG(20:0/17:0/0:0) + Phosphate; catalyst: Phosphatidate phosphatase LPIN1 (Lpin1)
6. DG(20:0/17:0/0:0) + Isotridecanoyl-CoA => Coenzyme A + TG(20:0/17:0/i-13:0); catalyst: Diacylglycerol O-acyltransferase 1 (Dgat1)

Linked pathways
Glycolysis via Dihydroxyacetone phosphate

Proteins
Diacylglycerol O-acyltransferase 1 (Dgat1, Q9Z2A7); Glycerol-3-phosphate acyltransferase 1, mitochondrial (Gpam, Q61586); Phosphatidate phosphatase LPIN1 (Lpin1, Q91ZP3); 1-acyl-sn-glycerol-3-phosphate acyltransferase beta (Agpat2, Q8K3K7); Glycerol-3-phosphate dehydrogenase [NAD(+)], cytoplasmic (Gpd1, P13707)

Metabolites
Coenzyme A; DG(20:0/17:0/0:0); Dihydroxyacetone phosphate; Eicosanoyl-CoA; Glycerol 3-phosphate; Heptadecanoyl-CoA; Hydrogen Ion; Isotridecanoyl-CoA; LPA(20:0/0:0); NAD; NADH; PA(20:0/17:0); Phosphate; TG(20:0/17:0/i-13:0); Water